Cardiolipin Biosynthesis CL(i-13:0/14:0/a-17:0/21:0) (SMP0231472, PW233215)

Organism: Homo sapiens
Category: Metabolite Pathway / Metabolic

Description
Cardiolipin (CL) is an important component of the inner mitochondrial membrane where it constitutes about 20% of the total lipid composition. It is essential for the optimal function of numerous enzymes that are involved in mitochondrial energy metabolism (Wikipedia). Cardiolipin biosynthesis occurs mainly in the mitochondria, but there also exists an alternative synthesis route for CDP-diacylglycerol that takes place in the endoplasmic reticulum. This second route may supplement this pathway. All membrane-localized enzymes are coloured dark green in the image. First, dihydroxyacetone phosphate (or glycerone phosphate) from glycolysis is used by the cytosolic enzyme glycerol-3-phosphate dehydrogenase [NAD(+)] to synthesize sn-glycerol 3-phosphate. Second, the mitochondrial outer membrane enzyme glycerol-3-phosphate acyltransferase esterifies an acyl-group to the sn-1 position of sn-glycerol 3-phosphate to form 1-acyl-sn-glycerol 3-phosphate (lysophosphatidic acid or LPA). Third, the enzyme 1-acyl-sn-glycerol-3-phosphate acyltransferase converts LPA into phosphatidic acid (PA or 1,2-diacyl-sn-glycerol 3-phosphate) by esterifying an acyl-group to the sn-2 position of the glycerol backbone. PA is then transferred to the inner mitochondrial membrane to continue cardiolipin synthesis. Fourth, magnesium-dependent phosphatidate cytidylyltransferase catalyzes the conversion of PA into CDP-diacylglycerol. Fifth, CDP-diacylglycerol--glycerol-3-phosphate 3-phosphatidyltransferase synthesizes phosphatidylglycerophosphate (PGP). Sixth, phosphatidylglycerophosphatase and protein-tyrosine phosphatase dephosphorylates PGP to form phosphatidylglycerol (PG). Last, cardiolipin synthase catalyzes the synthesis of cardiolipin by transferring a phosphatidyl group from a second CDP-diacylglycerol to PG. It requires a divalent metal cation cofactor.

Reactions among these elements
1. Dihydroxyacetone phosphate + NADH => Glycerol 3-phosphate + NAD; enzyme: Glycerol-3-phosphate dehydrogenase [NAD(+)], cytoplasmic (GPD1)
2. Isotridecanoyl-CoA + Glycerol 3-phosphate => Coenzyme A + LysoPA(i-13:0/0:0); enzyme: Glycerol-3-phosphate acyltransferase (GPAM)

Proteins
Glycerol-3-phosphate dehydrogenase [NAD(+)], cytoplasmic (GPD1, P21695); 1-Acyl-sn-glycerol-3-phosphate acyltransferase epsilon (AGPAT5, Q9NUQ2); Phosphatidate cytidylyltransferase 2 (CDS2, O95674); CDP-diacylglycerol--glycerol-3-phosphate 3-phosphatidyltransferase, mitochondrial (PGS1, Q32NB8); Phosphatidylglycerophosphatase and protein-tyrosine phosphatase 1 (PTPMT1, Q8WUK0); Cardiolipin synthase (CRLS1, Q9UJA2); Glycerol-3-phosphate acyltransferase

Genes in the diagram
GPAM

Metabolites
Coenzyme A; Cytidine monophosphate; Cytidine triphosphate; Dihydroxyacetone phosphate; Glycerol 3-phosphate; Hydrogen Ion; Isotridecanoyl-CoA; LysoPA(i-13:0/0:0); NAD; NADH; PG(16:0/16:0); Phosphate; Pyrophosphate; Tetradecanoyl-CoA ; Water

References
PMID 16678169, PMID 21173190, PMID 22409430, PMID 16460752, PMID 24549054, PMID 7772607, PMID 14702039, PMID 17974005